Cell wall biosynthesis in Listeria monocytogenes Finland 1988
Subsystem of AGORA 1.03 Listeria monocytogenes Finland 1988, a genome-scale metabolic model of Listeria monocytogenes Finland 1988. It holds 58 reactions and 33 genes.

reaction | equation | compartment | EC | gene rule | PMID
CDP-glycerol polyglycerophosphate glycerophosphotransferase | N-Acetyl-beta-D-mannosaminyl-1,4-N-acetyl-D- glucosaminyldiphosphoundecaprenol + 45 CDPglycerol <-> 45 CMP + 45 H+ + Prenol-45n teichoic acid | cytosol | - | 393127.9.peg.1103 | -
D-alanine-polyphosphoribitol ligase | 45 D-alanine + 45 ATP + Prenol-45n teichoic acid -> 45 AMP + 45 H2O + 45 Diphosphate + Prenol-45n teichoic acid-alanine substituted | cytosol | - | 393127.9.peg.981 and 393127.9.peg.984 and 393127.9.peg.985 and 393127.9.peg.983 | -
Teichoic acid D-alanine substituted export | Peptidoglycan polymer (n-1 subunits) + Prenol-45n teichoic acid-alanine substituted <-> glycerol teichoic acid (n=45), linked, D-ala substituted + Undecaprenyl phosphate | cytosol | - | 393127.9.peg.1090 and 393127.9.peg.1089 | -
UDP-N-acetylglucosamine:undecaprenylphosphate N-acetylglucosamine -1-phosphate transferase | UDP-N-acetyl-alpha-D-glucosamine(2-) + Undecaprenyl phosphate -> UMP + Undecaprenyl diphospho N-acetyl-glucosamine | cytosol | - | 393127.9.peg.969 or 393127.9.peg.2484 | -
Minor teichoic acid synthesis (n=30) | H2O + 30 UDP-N-acetyl-D-galactosamine(2-) + 30 UDPglucose <-> minor teichoic acid (acetylgalactosamine glucose phosphate, n=30) + 30 UDP + 30 UMP | cytosol | - | - | -
phospho-N-acetylmuramoyl-pentapeptide-transferase (gamma-glutamate) | UDP-N-acetylmuramoyl-L-alanyl-gamma-D-glutamyl-L-lysyl-D-alanyl-D-alanine + Undecaprenyl phosphate -> Undecaprenyl-diphospho-N-acetylmuramoyl-L-alanyl-gamma-D-glutamyl-L-lysyl-D-alanyl-D-alanine + UMP | cytosol | 2.7.8.13 | 393127.9.peg.2059 | -
UDP-N-acetylglucosamine-N-acetylmuramyl-(pentapeptide)pyrophosphoryl-undecaprenol N-acetylglucosamine transferase | Undecaprenyl-diphospho-N-acetylmuramoyl-L-alanyl-gamma-D-glutamyl-L-lysyl-D-alanyl-D-alanine + UDP-N-acetyl-alpha-D-glucosamine(2-) -> H+ + Undecaprenyl-diphospho-N-acetylmuramoyl-(N-acetylglucosamine)-L-alanyl-gamma-D-glutamyl-L-lysyl-D-alanyl-D-alanine + UDP | cytosol | 2.4.1.227 | 393127.9.peg.2056 or 393127.9.peg.2057 | -
glutamine synthetase (uaaGgla) | ATP + Ammonium + Undecaprenyl-diphospho-N-acetylmuramoyl-(N-acetylglucosamine)-L-alanyl-gamma-D-glutamyl-L-lysyl-D-alanyl-D-alanine -> ADP + H+ + phosphate + Undecaprenyl-diphospho-N-acetylmuramoyl-(N-acetylglucosamine)-L-alanyl-D-isoglutaminyl-L-lysyl-D-alanyl-D-alanine | cytosol | 6.3.1.2, 6.3.5.- | 393127.9.peg.1304 | -
phospho-N-acetylmuramoyl-pentapeptide-transferase (meso-2,6-diaminopimelate) | Undecaprenyl phosphate + UDP-N-acetylmuramoyl-L-alanyl-D-glutamyl-meso-2,6-diaminopimeloyl-D-alanyl-D-alanine -> Undecaprenyl-diphospho-N-acetylmuramoyl-L-alanyl-D-glutamyl-meso-2,6-diaminopimeloyl-D-alanyl-D-alanine + UMP | cytosol | 2.7.8.13 | 393127.9.peg.2059 | -
UDP-N-acetylglucosamine-N-acetylmuramyl-(pentapeptide)pyrophosphoryl-undecaprenol N-acetylglucosamine transferase | UDP-N-acetyl-alpha-D-glucosamine(2-) + Undecaprenyl-diphospho-N-acetylmuramoyl-L-alanyl-D-glutamyl-meso-2,6-diaminopimeloyl-D-alanyl-D-alanine -> H+ + Undecaprenyl-diphospho-N-acetylmuramoyl-(N-acetylglucosamine)-L-ala-D-glu-meso-2,6-diaminopimeloyl-D-ala-D-ala + UDP | cytosol | 2.4.1.227 | 393127.9.peg.2056 or 393127.9.peg.2057 | -
glutamine synthetase (uaagmda) | ATP + Ammonium + Undecaprenyl-diphospho-N-acetylmuramoyl-(N-acetylglucosamine)-L-ala-D-glu-meso-2,6-diaminopimeloyl-D-ala-D-ala -> ADP + H+ + phosphate + Undecaprenyl-diphospho-N-acetylmuramoyl-(N-acetylglucosamine)-L-alanyl-D-glutaminyl-meso-2,6-diaminopimeloyl-D-alanyl-D-alanine | cytosol | 6.3.1.2 | 393127.9.peg.1304 | -
Peptidoglycan subunit synthesis | Peptidoglycan polymer (n-1 subunits) + H+ + Undecaprenyl-diphospho-N-acetylmuramoyl-(N-acetylglucosamine)-L-ala-D-glu-meso-2,6-diaminopimeloyl-D-ala-D-ala -> Peptidoglycan polymer (n subunits) + CO2 + Undecaprenyl diphosphate | cytosol | - | 393127.9.peg.1909 or 393127.9.peg.2254 | -
undecaprenyl-diphosphatase | H2O + Undecaprenyl diphosphate -> H+ + phosphate + Undecaprenyl phosphate | cytosol | - | - | -
Teichoic acid glucose substituted export | Peptidoglycan polymer (n-1 subunits) + Prenol-45n teichoic acid-glucose substituted <-> glycerol teichoic acid (n=45), linked, glucose substituted + Undecaprenyl phosphate | cytosol | - | 393127.9.peg.1090 and 393127.9.peg.1089 | -
Teichoic acid unsubstituted export | Peptidoglycan polymer (n-1 subunits) + Prenol-45n teichoic acid <-> glycerol teichoic acid (n=45), linked, unsubstituted + Undecaprenyl phosphate | cytosol | - | 393127.9.peg.1090 and 393127.9.peg.1089 | -
Polyglycerol-phosphate alpha-glucosyltransferase | Prenol-45n teichoic acid + 45 UDPglucose <-> 45 H+ + Prenol-45n teichoic acid-glucose substituted + 45 UDP | cytosol | - | - | -
Ethanolamine ammonia-lyase | Ethanolamine -> acetaldehyde + Ammonium | cytosol | 4.3.1.7 | 393127.9.peg.1173 or 393127.9.peg.1172 | -
glucosamine-1-phosphate N-acetyltransferase | Acetyl-CoA + D-Glucosamine 1-phosphate -> N-Acetyl-D-glucosamine 1-phosphate + CoA + H+ | cytosol | 2.3.1.157, 2.3.1.4 | 393127.9.peg.209 | -
glutamine synthetase (uaaAgld) | ATP + Ammonium + Undecaprenyl-diphospho-N-acetylmuramoyl-(N-acetylglucosamine)-L-alanyl-D-glutamyl-L-lysyl-D-alanyl-D-alanine -> ADP + H+ + phosphate + Undecaprenyl-diphospho-N-acetylmuramoyl-(N-acetylglucosamine)-L-alanyl-D-glutaminyl-L-lysyl-D-alanyl-D-alanine | cytosol | 6.3.1.2 | 393127.9.peg.1304 | -
Hexadecanoyl(palmitoyl)-glycerol-3-phosphate O-acyltransferase | Glycerol 3-phosphate + fa6coa,Iso-C16:0 CoA Isohexadecanoyl-CoA <-> 1-hexadecanoyl-sn-glycerol 3-phosphate + CoA | cytosol | - | (393127.9.peg.1288 or 393127.9.peg.1287) and (393127.9.peg.1826 or 393127.9.peg.1827) | -
isoheptadecanoyl-UDP-glucosyltransferase (monoglucosyl) | 1,2-Diisoheptadecanoyl-sn-glycerol + UDPglucose <-> H+ + Monoglucosyl-1,2 diisoheptadecanoylglycerol + UDP | cytosol | - | - | -
isoheptadecanoyl-UDP-glucosyltransferase (diglucosyl) | Monoglucosyl-1,2 diisoheptadecanoylglycerol + UDPglucose <-> Diglucosyl-1,2 diisoheptadecanoylglycerol + H+ + UDP | cytosol | - | - | -
isoheptadecanoyl-lipoteichoic acid synthesis (n=24), linked, unsubstituted | 24 CDPglycerol + Diglucosyl-1,2 diisoheptadecanoylglycerol <-> 24 CMP + 24 H+ + Isoheptadecanoyllipoteichoic acid (n=24), linked, unsubstituted | cytosol | - | - | -
Isoheptadecanoyl-lipoteichoic acid synthesis n=24 linked glucose substituted | Isoheptadecanoyllipoteichoic acid (n=24), linked, unsubstituted + 24 UDPglucose <-> 24 H+ + Isoheptadecanoyllipoteichoic acid (n=24), linked, glucose substituted + 24 UDP | cytosol | - | - | -
Isoheptadecanoyl-lipoteichoic acid synthesis n=24 unlinked D-alanine substituted | 24 D-alanine + 24 ATP + Isoheptadecanoyllipoteichoic acid (n=24), linked, unsubstituted -> 24 AMP + 24 H2O + Isoheptadecanoyllipoteichoic acid (n=24), linked, D-alanine substituted + 24 Diphosphate | cytosol | - | 393127.9.peg.981 | -
isoheptadecanoyl-lipoteichoic acid synthesis (n=24), linked, N-acetylglucosamine substituted | Isoheptadecanoyllipoteichoic acid (n=24), linked, unsubstituted + 24 UDP-N-acetyl-alpha-D-glucosamine(2-) <-> 24 H+ + Isoheptadecanoyllipoteichoic acid (n=24), linked, N-acetyl-D-glucosamine + 24 UDP | cytosol | - | 393127.9.peg.969 or 393127.9.peg.2484 | -
phosphoglucosamine mutase | D-Glucosamine 1-phosphate <-> D-Glucosamine 6-phosphate | cytosol | 5.4.2.10 | 393127.9.peg.2141 or 393127.4.peg.2255 | -
Stearoyl-glycerol-3-phosphate O-acyltransferase | Glycerol 3-phosphate + Stearoyl-CoA (n-C18:0CoA) -> 1-octadecanoyl-sn-glycerol 3-phosphate + CoA | cytosol | - | (393127.9.peg.1288 or 393127.9.peg.1287) and (393127.9.peg.1826 or 393127.9.peg.1827) | -
Stearoyl-UDP-glucosyltransferase monoglucosyl | 1,2-Diacyl-sn-glycerol (dioctadecanoyl, n-C18:0) + UDPglucose -> H+ + Monoglucosyl-1,2 distearoylglycerol + UDP | cytosol | - | - | -
Stearoyl-UDP-glucosyltransferase diglucosyl | Monoglucosyl-1,2 distearoylglycerol + UDPglucose -> Diglucosyl-1,2 distearoylglycerol + H+ + UDP | cytosol | - | - | -
stearoyl-lipoteichoic acid synthesis (n=24), linked, unsubstituted | 24 CDPglycerol + Diglucosyl-1,2 distearoylglycerol <-> 24 CMP + 24 H+ + Stearoyllipoteichoic acid (n=24), linked, unsubstituted | cytosol | - | - | -
Stearoyl-lipoteichoic acsd synthesis n=24 linked glucose substituted | Stearoyllipoteichoic acid (n=24), linked, unsubstituted + 24 UDPglucose <-> 24 H+ + Stearoyllipoteichoic acid (n=24), linked, glucose substituted + 24 UDP | cytosol | - | - | -
Stearoyl-lipoteichoic acid synthesis n=24 unlinked D-alanine substituted | 24 D-alanine + 24 ATP + Stearoyllipoteichoic acid (n=24), linked, unsubstituted -> 24 AMP + 24 H2O + 24 Diphosphate + Stearoyllipoteichoic acid (n=24), linked, D-alanine substituted | cytosol | - | 393127.9.peg.981 | -
stearoyl-lipoteichoic acid synthesis (n=24), linked, N-acetylglucosamine substituted | Stearoyllipoteichoic acid (n=24), linked, unsubstituted + 24 UDP-N-acetyl-alpha-D-glucosamine(2-) <-> 24 H+ + Stearoyllipoteichoic acid (n=24), linked, N-acetyl-D-glucosamine + 24 UDP | cytosol | - | 393127.9.peg.969 or 393127.9.peg.2484 | -
Tetradecanoyl-CoA(myristoyl)-glycerol-3-phosphate O-acyltransferase | Glycerol 3-phosphate + Tetradecanoyl-CoA (n-C14:0CoA) <-> 1-tetradecanoyl-sn-glycerol 3-phosphate + CoA | cytosol | - | (393127.9.peg.1288 or 393127.9.peg.1287) and (393127.9.peg.1826 or 393127.9.peg.1827) | -
DTDP-4-Dehydrorhamnose 3, 5-Epimerase | dTDP-4-dehydro-6-deoxy-alpha-D-glucose(2-) -> dTDP-4-dehydro-6-deoxy-L-mannose(2-) | cytosol | 5.1.3.13 | 393127.9.peg.1097 | -
anteisoheptadecanoyl-lipoteichoic acid synthesis (n=24), linked, unsubstituted | 24 CDPglycerol + Diglucosyl-1,2 dianteisoheptadecanoylglycerol <-> Anteisoheptadecanoyllipoteichoic acid (n=24), linked, unsubstituted + 24 CMP + 24 H+ | cytosol | - | - | -
Anteisoheptadecanoyl-lipoteichoic acid synthesis n=24 linked glucose substituted | Anteisoheptadecanoyllipoteichoic acid (n=24), linked, unsubstituted + 24 UDPglucose <-> Anteisoheptadecanoyllipoteichoic acid (n=24), linked, glucose substituted + 24 H+ + 24 UDP | cytosol | - | - | -
Anteisoheptadecanoyl-lipoteichoic acid synthesis n=24 unlinked D-alanine substituted | Anteisoheptadecanoyllipoteichoic acid (n=24), linked, unsubstituted + 24 D-alanine + 24 ATP -> Anteisoheptadecanoyllipoteichoic acid (n=24), linked, D-alanine substituted + 24 AMP + 24 H2O + 24 Diphosphate | cytosol | - | 393127.9.peg.981 | -
anteisoheptadecanoyl-lipoteichoic acid synthesis (n=24), linked, N-acetylglucosamine substituted | Anteisoheptadecanoyllipoteichoic acid (n=24), linked, unsubstituted + 24 UDP-N-acetyl-alpha-D-glucosamine(2-) <-> Anteisoheptadecanoyllipoteichoic acid (n=24), linked, N-acetyl-D-glucosamine + 24 H+ + 24 UDP | cytosol | - | 393127.9.peg.969 or 393127.9.peg.2484 | -
Myristoyl-lipoteichoic acid synthesis n=24 unlinked D-alanine substituted | 24 D-alanine + 24 ATP + Myristoyllipoteichoic acid (n=24), linked, unsubstituted -> 24 AMP + 24 H2O + Myristoyllipoteichoic acid (n=24), linked, D-alanine substituted + 24 Diphosphate | cytosol | - | 393127.9.peg.981 | -
Palmitoyl-lipoteichoic acid synthesis n=24 unlinked D-alanine substituted | 24 D-alanine + 24 ATP + Palmitoyllipoteichoic acid (n=24), linked, unsubstituted -> 24 AMP + 24 H2O + Palmitoyllipoteichoic acid (n=24), linked, D-alanine substituted + 24 Diphosphate | cytosol | - | 393127.9.peg.981 | -
Anteisopentadecanoyl-lipoteichoic acid synthesis n=24 unlinked D-alanine substituted | Anteisopentadecanoyllipoteichoic acid (n=24), linked, unsubstituted + 24 D-alanine + 24 ATP -> Anteisopentadecanoyllipoteichoic acid (n=24), linked, D-alanine substituted + 24 AMP + 24 H2O + 24 Diphosphate | cytosol | - | 393127.9.peg.981 | -
Isotetradecanoyl-lipoteichoic acid synthesis n=24 unlinked D-alanine substituted | 24 D-alanine + 24 ATP + Isotetradecanoyllipoteichoic acid (n=24), linked, unsubstituted -> 24 AMP + 24 H2O + Isotetradecanoyllipoteichoic acid (n=24), linked, D-alanine substituted + 24 Diphosphate | cytosol | - | 393127.9.peg.981 | -
Isopentadecanoyl-lipoteichoic acid synthesis n=24 unlinked D-alanine substituted | 24 D-alanine + 24 ATP + Isopentadecanoyllipoteichoic acid (n=24), linked, unsubstituted -> 24 AMP + 24 H2O + Isopentadecanoyllipoteichoic acid (n=24), linked, D-alanine substituted + 24 Diphosphate | cytosol | - | 393127.9.peg.981 | -
Isohexadecanoyl-lipoteichoic acid synthesis n=24 unlinked D-alanine substituted | 24 D-alanine + 24 ATP + Isohexadecanoyllipoteichoic acid (n=24), linked, unsubstituted -> 24 AMP + 24 H2O + Isohexadecanoyllipoteichoic acid (n=24), linked, D-alanine substituted + 24 Diphosphate | cytosol | - | 393127.9.peg.981 | -
myristoyl-lipoteichoic acid synthesis (n=24), linked, N-acetylglucosamine substituted | Myristoyllipoteichoic acid (n=24), linked, unsubstituted + 24 UDP-N-acetyl-alpha-D-glucosamine(2-) <-> 24 H+ + Myristoyllipoteichoic acid (n=24), linked, N-acetyl-D-glucosamine + 24 UDP | cytosol | - | 393127.9.peg.969 or 393127.9.peg.2484 | -
palmitoyl-lipoteichoic acid synthesis (n=24), linked, N-acetylglucosamine substituted | Palmitoyllipoteichoic acid (n=24), linked, unsubstituted + 24 UDP-N-acetyl-alpha-D-glucosamine(2-) <-> 24 H+ + Palmitoyllipoteichoic acid (n=24), linked, N-acetyl-D-glucosamine + 24 UDP | cytosol | - | 393127.9.peg.969 or 393127.9.peg.2484 | -
anteisopentadecanoyl-lipoteichoic acid synthesis (n=24), linked, N-acetylglucosamine substituted | Anteisopentadecanoyllipoteichoic acid (n=24), linked, unsubstituted + 24 UDP-N-acetyl-alpha-D-glucosamine(2-) <-> Anteisopentadecanoyllipoteichoic acid (n=24), linked, N-acetyl-D-glucosamine + 24 H+ + 24 UDP | cytosol | - | 393127.9.peg.969 or 393127.9.peg.2484 | -
isotetradecanoyl-lipoteichoic acid synthesis (n=24), linked, N-acetylglucosamine substituted | Isotetradecanoyllipoteichoic acid (n=24), linked, unsubstituted + 24 UDP-N-acetyl-alpha-D-glucosamine(2-) <-> 24 H+ + Isotetradecanoyllipoteichoic acid (n=24), linked, N-acetyl-D-glucosamine + 24 UDP | cytosol | - | 393127.9.peg.969 or 393127.9.peg.2484 | -
isopentadecanoyl-lipoteichoic acid synthesis (n=24), linked, N-acetylglucosamine substituted | Isopentadecanoyllipoteichoic acid (n=24), linked, unsubstituted + 24 UDP-N-acetyl-alpha-D-glucosamine(2-) <-> 24 H+ + Isopentadecanoyllipoteichoic acid (n=24), linked, N-acetyl-D-glucosamine + 24 UDP | cytosol | - | 393127.9.peg.969 or 393127.9.peg.2484 | -
isohexadecanoyl-lipoteichoic acid synthesis (n=24), linked, N-acetylglucosamine substituted | Isohexadecanoyllipoteichoic acid (n=24), linked, unsubstituted + 24 UDP-N-acetyl-alpha-D-glucosamine(2-) <-> 24 H+ + Isohexadecanoyllipoteichoic acid (n=24), linked, N-acetyl-D-glucosamine + 24 UDP | cytosol | - | 393127.9.peg.969 or 393127.9.peg.2484 | -
UDP-N-acetylenolpyruvoylglucosamine reductase | H+ + NADPH + UDP-N-acetyl-3-O-(1-carboxyvinyl)-D-glucosamine -> NADP+ + UDP-N-acetylmuramate | cytosol | 1.3.1.98 | 393127.9.peg.709 or 393127.9.peg.1427 | -
UDP-N-acetylmuramoyl-L-alanine synthetase | L-alanine + ATP + UDP-N-acetylmuramate -> ADP + H+ + phosphate + UDP-N-acetylmuramoyl-L-alanine | cytosol | 6.3.2.8 | 393127.9.peg.1614 or 393127.9.peg.1615 | -
UDP-N-acetylmuramoyl-L-alanyl-D-glutamate synthetase | ATP + D-Glutamate + UDP-N-acetylmuramoyl-L-alanine -> ADP + H+ + phosphate + UDP-N-acetylmuramoyl-L-alanyl-D-glutamate | cytosol | 6.3.2.9 | 393127.9.peg.2058 | -
UDP-N-acetylmuramoyl-L-alanyl-D-glutamyl-meso-2,6-diaminopimelate synthetase | meso-2,6-Diaminoheptanedioate + ATP + UDP-N-acetylmuramoyl-L-alanyl-D-glutamate -> ADP + H+ + phosphate + UDP-N-acetylmuramoyl-L-alanyl-D-gamma-glutamyl-meso-2,6-diaminopimelate | cytosol | 6.3.2.13 | 393127.9.peg.2060 | -
UDP-N-acetylmuramoyl-L-alanyl-D-glutamyl-meso-2,6-diaminopimeloyl-D-alanyl-D-alanine synthetase | D-Alanyl-D-alanine + ATP + UDP-N-acetylmuramoyl-L-alanyl-D-gamma-glutamyl-meso-2,6-diaminopimelate -> ADP + H+ + phosphate + UDP-N-acetylmuramoyl-L-alanyl-D-glutamyl-meso-2,6-diaminopimeloyl-D-alanyl-D-alanine | cytosol | 6.3.2.10 | 393127.9.peg.865 | -
URFGTT | 2-Octaprenyl-6-methoxy-1,4-benzoquinone + S-Adenosyl-L-methionine -> 2-Octaprenyl-3-methyl-6-methoxy-1,4-benzoquinone + S-Adenosyl-L-homocysteine + H+ | cytosol | 2.1.1.163, 2.1.1.201 | 393127.9.peg.1314 | -

Genes: 393127.9.peg.969, 393127.9.peg.2484, 393127.9.peg.981, 393127.9.peg.984, 393127.9.peg.985, 393127.9.peg.983, 393127.9.peg.1103, 393127.9.peg.1173, 393127.9.peg.1172, 393127.9.peg.209, 393127.9.peg.1304, 393127.9.peg.1288, 393127.9.peg.1287, 393127.9.peg.1826, 393127.9.peg.1827, 393127.9.peg.2059, 393127.9.peg.1909, 393127.9.peg.2254, 393127.9.peg.2141, 393127.4.peg.2255, 393127.9.peg.1097, 393127.9.peg.1090, 393127.9.peg.1089, 393127.9.peg.2060, 393127.9.peg.2056, 393127.9.peg.2057, 393127.9.peg.2058, 393127.9.peg.1614, 393127.9.peg.1615, 393127.9.peg.709, 393127.9.peg.1427, 393127.9.peg.865, 393127.9.peg.1314